Membrane Lipid Metabolism in an organism or community that the file does not name
Subsystem of bg11-EX_photon_e478.046-control_0h_30Context_Model (extrevaro/e-merlin), a genome-scale metabolic model of an organism or community that the file does not name. It holds 5 reactions and 8 genes.
The model file names no subsystems; reactions are grouped by the subsystem or pathway that their identifiers have in BiGG, VMH, KEGG or MetaCyc, so a group may be only a fragment of its pathway.

1. Acetyl-CoA carboxylase, EC 6.4.1.2
   ATP C10H12N5O13P3 + Acetyl-CoA + Bicarbonate <-> ADP C10H12N5O10P2 + H+ + Malonyl CoA C24H33N7O19P3S + Phosphate  (cytosol)
   Genes: SGL_RS12910 and SGL_RS13735 and SGL_RS13980 and SGL_RS17700

2. Malonyl-CoA-ACP transacylase, EC 2.3.1.-, 2.3.1.0, 2.3.1.39
   Acyl carrier protein + Malonyl CoA C24H33N7O19P3S <-> Malonyl-[acyl-carrier protein] + Coenzyme A  (cytosol)
   Genes: SGL_RS05440

3. Beta-ketoacyl-ACP synthase, EC 2.3.1.-, 2.3.1.179, 2.3.1.180
   H+ + Malonyl-[acyl-carrier protein] + Acetyl-ACP -> Acetoacetyl-ACP + Acyl carrier protein + CO2  (cytosol)
   Genes: SGL_RS05665 or SGL_RS09325 or SGL_RS09720

4. Acetyl-CoA ACP transacylase, EC 2.3.1.-, 2.3.1.179, 2.3.1.180
   Acyl carrier protein + Acetyl-CoA <-> Coenzyme A + Acetyl-ACP  (cytosol)
   Genes: SGL_RS09325

5. Beta-ketoacyl-ACP synthase (2), EC 2.3.1.180
   H+ + Malonyl-[acyl-carrier protein] + Acetyl-CoA -> Acetoacetyl-ACP + CO2 + Coenzyme A  (cytosol)
   Genes: SGL_RS05665 or SGL_RS09720

Genes: SGL_RS12910, SGL_RS13735, SGL_RS13980, SGL_RS17700, SGL_RS05665, SGL_RS09325, SGL_RS09720, SGL_RS05440